Exchange/demand reaction in an organism or community that the file does not name
Subsystem of Skeletal Muscle ['T1(81439)'] (ACabbia/tissueModels-distance), a genome-scale metabolic model of an organism or community that the file does not name. It holds 127 reactions.
The model file names no subsystems; reactions are grouped by the subsystem or pathway that their identifiers have in BiGG, VMH, KEGG or MetaCyc, so a group may be only a fragment of its pathway.

Boundary reactions, extracellular space, both ways: gamma-aminobutyric acid; 4-hydroxyphenylacetate; 5-methyltetrahydrofolate(2-); L-arabinitol; acetate; acetoacetate; acetaldehyde; adenosine; 2-oxoglutarate(2-); L-alanine; AMP(2-); L-arabinose; L-argininium(1+); L-asparagine; L-aspartate(1-); (R)-3-hydroxybutyrate; biotinate; butyrate; calcium(2+); choline; cholesterol; citrate(3-); chloride; carbon dioxide; (R)-carnitine; L-cysteine; 2'-deoxyadenosine; 2'-deoxycytidine; glycochenodeoxycholate; 2-deoxy-D-ribose; 2'-deoxyuridine; ethanol; iron(2+); iron(3+); folic acid; formate; D-fructose; D-galactose; D-glucosamine; glycocholate; L-glutamine; L-glutamate(1-); glycine; glycerol; glycogen, structure 2 (glycogenin-1,6-{7[1,4-Glc], 4[1,4-Glc]}); glycogen, structure 4 (glycogenin-1,6-{2[1,4-Glc], [1,4-Glc]}); guanosine; glutathione disulfide(2-); glutathionate(1-); water; hydrogen peroxide; hyaluronic acid; 3-(4-deoxy-beta-D-gluc-4-enosyluronic acid)-N-acetyl-D-glucosamine; palmitate; L-histidine; histaminium; hypoxanthine; L-isoleucine; myo-inositol; inosine; potassium(1+); (R)-lactate; (S)-lactate; lactose; L-cystine; L-leucine; linoleate; alpha-linolenate; gamma-linolenate; L-lysinium(1+); maltose; alpha-maltotriose; D-mannose; L-methionine; sodium(1+); nicotinic acid; NADP(3-); nicotinamide; ammonium; dioxygen; stearate; oleate; ornithine; oxalate(2-); L-phenylalanine; ferroheme b; hydrogenphosphate; pantothenic acid; propionate; L-proline; pyridoxaminium(1+); pyridoxal; pyridoxine; pyruvate; D-ribose; riboflavin; L-serine; sulfate; starch, structure 1 (1,6-{7[1,4-Glc], 4[1,4-Glc]}); starch, structure 2 (1,6-{2[1,4-Glc], [1,4-Glc]}); succinate(2-); sucrose; taurine; taurocholate; (6S)-5,6,7,8-tetrahydrofolate(2-); thiamine(1+); L-threonine; thymidine; L-tryptophan; myristate; L-tyrosine; uracil; Urea; uridine; L-valine; xylitol; aldehydo-N-acetyl-D-mannosamine; formaldehyde; 1,4-butanediammonium; pyridoxal 5'-phosphate(2-); spermidine(3+); dodecanoate; 3-methyl-2-oxovalerate; 5'-S-methyl-5'-thioadenosine; S-adenosyl-L-homocysteine; sn-glycerol 3-phosphate(2-); fluvastatin.